A KEGG organism pathway
Organism: Arthrobacter sp. YC-RL1 (Prokaryotes > Bacteria > Actinomycetota > Arthrobacter) (part 1 of 2)
Genes are placed on KEGG's reference pathway by orthology. The organism may not use every step.

## Reaction sequence 1
(1) Pyruvate <=> (S)-2-Acetolactate. (S)-2-Acetolactate + CO2 <=> 2 Pyruvate (R00226, EC 2.2.1.6). Catalysed by acetolactate synthase I/II/III large subunit: ATC04_02315, ATC04_11045, ATC04_15155, ATC04_16825; acetolactate synthase I/III small subunit: ATC04_11040.
(2) (S)-2-Acetolactate <=> 3-Hydroxy-3-methyl-2-oxobutanoic acid (R05071, EC 1.1.1.86). Catalysed by ketol-acid reductoisomerase: ATC04_11035.
(3) 3-Hydroxy-3-methyl-2-oxobutanoic acid <=> (R)-2,3-Dihydroxy-3-methylbutanoate. (R)-2,3-Dihydroxy-3-methylbutanoate + NADP+ <=> 3-Hydroxy-3-methyl-2-oxobutanoic acid + NADPH + H+ (R04440, EC 1.1.1.86). Catalysed by ketol-acid reductoisomerase: ATC04_11035.
- Alternative to steps 2-3: (S)-2-Acetolactate => (R)-2,3-Dihydroxy-3-methylbutanoate. (R)-2,3-Dihydroxy-3-methylbutanoate + NADP+ <=> (S)-2-Acetolactate + NADPH + H+ (R04439, EC 1.1.1.86). Catalysed by ketol-acid reductoisomerase: ATC04_11035.
(4) (R)-2,3-Dihydroxy-3-methylbutanoate <=> 3-Methyl-2-oxobutanoic acid. (R)-2,3-Dihydroxy-3-methylbutanoate <=> 3-Methyl-2-oxobutanoic acid + H2O (R04441, EC 4.2.1.9). Catalysed by dihydroxy-acid dehydratase: ATC04_11050, ATC04_11460.
(5) 3-Methyl-2-oxobutanoic acid <=> L-Valine. L-Valine + 2-Oxoglutarate <=> 3-Methyl-2-oxobutanoic acid + L-Glutamate (R01214, EC 2.6.1.42). Catalysed by branched-chain amino acid aminotransferase: ATC04_10745.
(6) New starting compound: 2-Oxobutanoate <=> (S)-2-Aceto-2-hydroxybutanoate. Pyruvate + 2-Oxobutanoate <=> (S)-2-Aceto-2-hydroxybutanoate + CO2 (R08648, EC 2.2.1.6). Catalysed by acetolactate synthase I/II/III large subunit: ATC04_02315, ATC04_11045, ATC04_15155, ATC04_16825; acetolactate synthase I/III small subunit: ATC04_11040.
(7) (S)-2-Aceto-2-hydroxybutanoate <=> (R)-3-Hydroxy-3-methyl-2-oxopentanoate (R05069, EC 1.1.1.86). Catalysed by ketol-acid reductoisomerase: ATC04_11035.
(8) (R)-3-Hydroxy-3-methyl-2-oxopentanoate <=> (R)-2,3-Dihydroxy-3-methylpentanoate. (R)-2,3-Dihydroxy-3-methylpentanoate + NADP+ <=> (R)-3-Hydroxy-3-methyl-2-oxopentanoate + NADPH + H+ (R05068, EC 1.1.1.86). Catalysed by ketol-acid reductoisomerase: ATC04_11035.
(9) (R)-2,3-Dihydroxy-3-methylpentanoate <=> (S)-3-Methyl-2-oxopentanoic acid. (R)-2,3-Dihydroxy-3-methylpentanoate <=> (S)-3-Methyl-2-oxopentanoic acid + H2O (R05070, EC 4.2.1.9). Catalysed by dihydroxy-acid dehydratase: ATC04_11050, ATC04_11460.
(10) (S)-3-Methyl-2-oxopentanoic acid <=> L-Isoleucine. L-Isoleucine + 2-Oxoglutarate <=> (S)-3-Methyl-2-oxopentanoic acid + L-Glutamate (R02199, EC 2.6.1.42). Catalysed by branched-chain amino acid aminotransferase: ATC04_10745.

## Reaction sequence 2
(1) 5-Phospho-alpha-D-ribose 1-diphosphate <=> 1-(5-Phospho-D-ribosyl)-ATP. 1-(5-Phospho-D-ribosyl)-ATP + Diphosphate <=> ATP + 5-Phospho-alpha-D-ribose 1-diphosphate (R01071, EC 2.4.2.17). Catalysed by ATP phosphoribosyltransferase: ATC04_07885.
(2) 1-(5-Phospho-D-ribosyl)-ATP <=> Phosphoribosyl-AMP. 1-(5-Phospho-D-ribosyl)-ATP + H2O <=> Phosphoribosyl-AMP + Diphosphate (R04035, EC 3.6.1.31). Catalysed by phosphoribosyl-ATP pyrophosphohydrolase: hisE (ATC04_07880).
(3) Phosphoribosyl-AMP <=> 5-(5-Phospho-D-ribosylaminoformimino)-1-(5-phosphoribosyl)-imidazole-4-carboxamide. Phosphoribosyl-AMP + H2O <=> 5-(5-Phospho-D-ribosylaminoformimino)-1-(5-phosphoribosyl)-imidazole-4-carboxamide (R04037, EC 3.5.4.19). Catalysed by phosphoribosyl-AMP cyclohydrolase: ATC04_07900.
(4) 5-(5-Phospho-D-ribosylaminoformimino)-1-(5-phosphoribosyl)-imidazole-4-carboxamide <=> N-(5'-Phospho-D-1'-ribulosylformimino)-5-amino-1-(5''-phospho-D-ribosyl)-4-imidazolecarboxamide (R04640, EC 5.3.1.16). Catalysed by phosphoribosyl isomerase A: ATC04_12595.
(5) N-(5'-Phospho-D-1'-ribulosylformimino)-5-amino-1-(5''-phospho-D-ribosyl)-4-imidazolecarboxamide <=> D-erythro-1-(Imidazol-4-yl)glycerol 3-phosphate. N-(5'-Phospho-D-1'-ribulosylformimino)-5-amino-1-(5''-phospho-D-ribosyl)-4-imidazolecarboxamide + L-Glutamine <=> D-erythro-1-(Imidazol-4-yl)glycerol 3-phosphate + 1-(5'-Phosphoribosyl)-5-amino-4-imidazolecarboxamide + L-Glutamate (R04558, EC 4.3.2.10). Catalysed by imidazole glycerol-phosphate synthase subunit HisF: ATC04_07890; imidazole glycerol-phosphate synthase subunit HisH: ATC04_12600.
(6) D-erythro-1-(Imidazol-4-yl)glycerol 3-phosphate <=> 3-(Imidazol-4-yl)-2-oxopropyl phosphate. D-erythro-1-(Imidazol-4-yl)glycerol 3-phosphate <=> 3-(Imidazol-4-yl)-2-oxopropyl phosphate + H2O (R03457, EC 4.2.1.19). Catalysed by imidazoleglycerol-phosphate dehydratase: ATC04_12605.
(7) 3-(Imidazol-4-yl)-2-oxopropyl phosphate <=> L-Histidinol phosphate. L-Histidinol phosphate + 2-Oxoglutarate <=> 3-(Imidazol-4-yl)-2-oxopropyl phosphate + L-Glutamate (R03243, EC 2.6.1.9). Catalysed by histidinol-phosphate aminotransferase: ATC04_03240, ATC04_08750, ATC04_12610.
(8) L-Histidinol phosphate <=> L-Histidinol. L-Histidinol phosphate + H2O <=> L-Histidinol + Orthophosphate (R03013, EC 3.1.3.15). Catalysed by histidinol-phosphatase: ATC04_11975.
(9) L-Histidinol <=> L-Histidinal. L-Histidinol + NAD+ <=> L-Histidinal + NADH + H+ (R03012, EC 1.1.1.23). Catalysed by histidinol dehydrogenase: ATC04_07400.
(10) L-Histidinal <=> L-Histidine. L-Histidinal + H2O + NAD+ <=> L-Histidine + NADH + H+ (R01163, EC 1.1.1.23). Catalysed by histidinol dehydrogenase: ATC04_07400.

## Reaction sequence 3
(1) D-Glyceraldehyde 3-phosphate + Pyruvate <=> 1-Deoxy-D-xylulose 5-phosphate. Pyruvate + D-Glyceraldehyde 3-phosphate <=> 1-Deoxy-D-xylulose 5-phosphate + CO2 (R05636, EC 2.2.1.7). Catalysed by 1-deoxy-D-xylulose-5-phosphate synthase: ATC04_07670.
(2) 1-Deoxy-D-xylulose 5-phosphate <=> 2-C-Methyl-D-erythritol 4-phosphate. 2-C-Methyl-D-erythritol 4-phosphate + NADP+ <=> 1-Deoxy-D-xylulose 5-phosphate + NADPH + H+ (R05688, EC 1.1.1.267). Catalysed by 1-deoxy-D-xylulose-5-phosphate reductoisomerase: ATC04_13210.
(3) 2-C-Methyl-D-erythritol 4-phosphate <=> 4-(Cytidine 5'-diphospho)-2-C-methyl-D-erythritol. 2-C-Methyl-D-erythritol 4-phosphate + CTP <=> 4-(Cytidine 5'-diphospho)-2-C-methyl-D-erythritol + Diphosphate (R05633, EC 2.7.7.60). Catalysed by 2-C-methyl-D-erythritol 4-phosphate cytidylyltransferase / 2-C-methyl-D-erythritol 2,4-cyclodiphosphate synthase: ATC04_15465.
(4) 4-(Cytidine 5'-diphospho)-2-C-methyl-D-erythritol <=> 2-Phospho-4-(cytidine 5'-diphospho)-2-C-methyl-D-erythritol. 4-(Cytidine 5'-diphospho)-2-C-methyl-D-erythritol + ATP <=> 2-Phospho-4-(cytidine 5'-diphospho)-2-C-methyl-D-erythritol + ADP (R05634, EC 2.7.1.148). Catalysed by 4-diphosphocytidyl-2-C-methyl-D-erythritol kinase: ATC04_14115.
(5) 2-Phospho-4-(cytidine 5'-diphospho)-2-C-methyl-D-erythritol <=> 2-C-Methyl-D-erythritol 2,4-cyclodiphosphate. 2-Phospho-4-(cytidine 5'-diphospho)-2-C-methyl-D-erythritol <=> 2-C-Methyl-D-erythritol 2,4-cyclodiphosphate + CMP (R05637, EC 4.6.1.12). Catalysed by 2-C-methyl-D-erythritol 4-phosphate cytidylyltransferase / 2-C-methyl-D-erythritol 2,4-cyclodiphosphate synthase: ATC04_15465.
(6) 2-C-Methyl-D-erythritol 2,4-cyclodiphosphate <=> 1-Hydroxy-2-methyl-2-butenyl 4-diphosphate. 2-C-Methyl-D-erythritol 2,4-cyclodiphosphate + 2 Reduced ferredoxin <=> 1-Hydroxy-2-methyl-2-butenyl 4-diphosphate + H2O + 2 Oxidized ferredoxin (R08689, EC 1.17.7.1). Catalysed by (E)-4-hydroxy-3-methylbut-2-enyl-diphosphate synthase: ATC04_13185. Alternatively: 1-Hydroxy-2-methyl-2-butenyl 4-diphosphate + H2O + Oxidized flavodoxin <=> 2-C-Methyl-D-erythritol 2,4-cyclodiphosphate + Reduced flavodoxin (R10859, EC 1.17.7.3). Catalysed by (E)-4-hydroxy-3-methylbut-2-enyl-diphosphate synthase: ATC04_13185.
(7) 1-Hydroxy-2-methyl-2-butenyl 4-diphosphate <=> Isopentenyl diphosphate. 1-Hydroxy-2-methyl-2-butenyl 4-diphosphate + 2 Reduced ferredoxin + 2 H+ <=> Isopentenyl diphosphate + 2 Oxidized ferredoxin + H2O (R05884, EC 1.17.7.4). Catalysed by 4-hydroxy-3-methylbut-2-en-1-yl diphosphate reductase: ATC04_06525.
(8) Isopentenyl diphosphate <=> Dimethylallyl diphosphate (R01123, EC 5.3.3.2). Catalysed by isopentenyl-diphosphate Delta-isomerase: ATC04_11085.

## Reaction sequence 4
(1) Phosphoenolpyruvate + D-Erythrose 4-phosphate <=> 2-Dehydro-3-deoxy-D-arabino-heptonate 7-phosphate. Phosphoenolpyruvate + D-Erythrose 4-phosphate + H2O <=> 2-Dehydro-3-deoxy-D-arabino-heptonate 7-phosphate + Orthophosphate (R01826, EC 2.5.1.54). Catalysed by 3-deoxy-7-phosphoheptulonate synthase: ATC04_12180.
(2) 2-Dehydro-3-deoxy-D-arabino-heptonate 7-phosphate <=> 3-Dehydroquinate. 2-Dehydro-3-deoxy-D-arabino-heptonate 7-phosphate <=> 3-Dehydroquinate + Orthophosphate (R03083, EC 4.2.3.4). Catalysed by 3-dehydroquinate synthase: ATC04_09235.
(3) 3-Dehydroquinate <=> 3-Dehydroshikimate. 3-Dehydroquinate <=> 3-Dehydroshikimate + H2O (R03084, EC 4.2.1.10). Catalysed by 3-dehydroquinate dehydratase II: ATC04_05115.
(4) 3-Dehydroshikimate <=> Shikimate. Shikimate + NADP+ <=> 3-Dehydroshikimate + NADPH + H+ (R02413, EC 1.1.1.25). Catalysed by shikimate dehydrogenase: ATC04_04625.
(5) Shikimate <=> Shikimate 3-phosphate. ATP + Shikimate <=> ADP + Shikimate 3-phosphate (R02412, EC 2.7.1.71). Catalysed by shikimate kinase: ATC04_09230.
(6) Shikimate 3-phosphate <=> 5-O-(1-Carboxyvinyl)-3-phosphoshikimate. Phosphoenolpyruvate + Shikimate 3-phosphate <=> Orthophosphate + 5-O-(1-Carboxyvinyl)-3-phosphoshikimate (R03460, EC 2.5.1.19). Catalysed by 3-phosphoshikimate 1-carboxyvinyltransferase: ATC04_11965.
(7) 5-O-(1-Carboxyvinyl)-3-phosphoshikimate <=> Chorismate. 5-O-(1-Carboxyvinyl)-3-phosphoshikimate <=> Chorismate + Orthophosphate (R01714, EC 4.2.3.5). Catalysed by chorismate synthase: ATC04_09225.

## Reaction sequence 5
(1) L-Aspartate <=> 4-Phospho-L-aspartate. ATP + L-Aspartate <=> ADP + 4-Phospho-L-aspartate (R00480, EC 2.7.2.4). Catalysed by aspartate kinase: ATC04_16465.
(2) 4-Phospho-L-aspartate <=> L-Aspartate 4-semialdehyde. L-Aspartate 4-semialdehyde + Orthophosphate + NADP+ <=> 4-Phospho-L-aspartate + NADPH + H+ (R02291, EC 1.2.1.11). Catalysed by aspartate-semialdehyde dehydrogenase: ATC04_05920.
(3) L-Aspartate 4-semialdehyde <=> L-Homoserine. L-Homoserine + NAD+ <=> L-Aspartate 4-semialdehyde + NADH + H+ (R01773, EC 1.1.1.3). Catalysed by homoserine dehydrogenase: ATC04_11855. Alternatively: L-Homoserine + NADP+ <=> L-Aspartate 4-semialdehyde + NADPH + H+ (R01775, EC 1.1.1.3). Catalysed by homoserine dehydrogenase: ATC04_11855.
(4) L-Homoserine <=> O-Phospho-L-homoserine. ATP + L-Homoserine <=> ADP + O-Phospho-L-homoserine (R01771, EC 2.7.1.39). Catalysed by homoserine kinase: ATC04_11845.
(5) O-Phospho-L-homoserine <=> L-Threonine. O-Phospho-L-homoserine + H2O <=> L-Threonine + Orthophosphate (R01466, EC 4.2.3.1). Catalysed by threonine synthase: ATC04_11850.

## Reaction sequence 6
(1) 3-Methyl-2-oxobutanoic acid + Acetyl-CoA <=> alpha-Isopropylmalate. alpha-Isopropylmalate + CoA <=> Acetyl-CoA + 3-Methyl-2-oxobutanoic acid + H2O (R01213, EC 2.3.3.13). Catalysed by 2-isopropylmalate synthase: ATC04_09465.
(2) alpha-Isopropylmalate <=> (2R,3S)-3-Isopropylmalate. alpha-Isopropylmalate <=> 2-Isopropylmaleate + H2O (R03968, EC 4.2.1.33). Catalysed by 3-isopropylmalate/(R)-2-methylmalate dehydratase large subunit: ATC04_10685; 3-isopropylmalate/(R)-2-methylmalate dehydratase small subunit: ATC04_10680. Then: (2R,3S)-3-Isopropylmalate <=> 2-Isopropylmaleate + H2O (R04001, EC 4.2.1.33). Catalysed by 3-isopropylmalate/(R)-2-methylmalate dehydratase large subunit: ATC04_10685; 3-isopropylmalate/(R)-2-methylmalate dehydratase small subunit: ATC04_10680.
(3) (2R,3S)-3-Isopropylmalate => 4-Methyl-2-oxopentanoate. (2R,3S)-3-Isopropylmalate + NAD+ <=> (2S)-2-Isopropyl-3-oxosuccinate + NADH + H+ (R04426, EC 1.1.1.85). Catalysed by 3-isopropylmalate dehydrogenase: ATC04_10750. Then: 4-Methyl-2-oxopentanoate + CO2 <=> (2S)-2-Isopropyl-3-oxosuccinate (R01652). Non-enzymatic.

## Reaction sequence 7
(1) D-Glucose 1-phosphate <=> dTDP-glucose. dTTP + D-Glucose 1-phosphate <=> Diphosphate + dTDP-glucose (R02328, EC 2.7.7.24). Catalysed by glucose-1-phosphate thymidylyltransferase: ATC04_11015.
(2) dTDP-glucose <=> dTDP-4-oxo-6-deoxy-D-glucose. dTDP-glucose <=> dTDP-4-oxo-6-deoxy-D-glucose + H2O (R06513, EC 4.2.1.46). Catalysed by dTDP-glucose 4,6-dehydratase: ATC04_11010.
(3) dTDP-4-oxo-6-deoxy-D-glucose <=> dTDP-4-dehydro-beta-L-rhamnose (R06514, EC 5.1.3.13). Catalysed by dTDP-4-dehydrorhamnose 3,5-epimerase/reductase: ATC04_11005.
(4) dTDP-4-dehydro-beta-L-rhamnose <=> dTDP-L-rhamnose. dTDP-L-rhamnose + NADP+ <=> dTDP-4-dehydro-beta-L-rhamnose + NADPH + H+ (R02777, EC 1.1.1.133). Catalysed by dTDP-4-dehydrorhamnose 3,5-epimerase/reductase: ATC04_11005.

## Reaction sequence 8
(1) Dimethylallyl diphosphate + Isopentenyl diphosphate <=> Geranyl diphosphate. Dimethylallyl diphosphate + Isopentenyl diphosphate <=> Diphosphate + Geranyl diphosphate (R01658, EC 2.5.1.1). Catalysed by geranylgeranyl diphosphate synthase, type I: ATC04_07285, ATC04_11115.
(2) Geranyl diphosphate + Isopentenyl diphosphate <=> trans,trans-Farnesyl diphosphate. Geranyl diphosphate + Isopentenyl diphosphate <=> Diphosphate + trans,trans-Farnesyl diphosphate (R02003, EC 2.5.1.10). Catalysed by geranylgeranyl diphosphate synthase, type I: ATC04_07285, ATC04_11115.
(3) trans,trans-Farnesyl diphosphate + Isopentenyl diphosphate <=> Geranylgeranyl diphosphate. trans,trans-Farnesyl diphosphate + Isopentenyl diphosphate <=> Diphosphate + Geranylgeranyl diphosphate (R02061, EC 2.5.1.29). Catalysed by geranylgeranyl diphosphate synthase, type I: ATC04_07285, ATC04_11115.

## Reaction sequence 9
(1) L-Serine <=> O-Acetyl-L-serine. L-Serine + Acetyl-CoA <=> O-Acetyl-L-serine + CoA (R00586, EC 2.3.1.30). Catalysed by serine O-acetyltransferase: ATC04_10160.
(2) O-Acetyl-L-serine + Hydrogen sulfide <=> L-Cysteine. O-Acetyl-L-serine + Hydrogen sulfide <=> L-Cysteine + Acetate (R00897, EC 2.5.1.47). Catalysed by cysteine synthase: ATC04_10155.

## Reaction sequence 10 (genes listed for only part of it)
(1) L-Glutamate <=> L-Glutamyl-tRNA(Glu). tRNA(Glu) + L-Glutamate + ATP <=> L-Glutamyl-tRNA(Glu) + Diphosphate + AMP (R05578, EC 6.1.1.17). Catalysed by glutamyl-tRNA synthetase: ATC04_10730, ATC04_16435.
(2) L-Glutamyl-tRNA(Glu) <=> (S)-4-Amino-5-oxopentanoate. L-Glutamyl-tRNA(Glu) + NADPH + H+ <=> (S)-4-Amino-5-oxopentanoate + tRNA(Glu) + NADP+ (R04109, EC 1.2.1.70). Catalysed by glutamyl-tRNA reductase: ATC04_06915.
(3) (S)-4-Amino-5-oxopentanoate <=> 5-Aminolevulinate. 5-Aminolevulinate <=> (S)-4-Amino-5-oxopentanoate (R02272, EC 5.4.3.8). Catalysed by glutamate-1-semialdehyde 2,1-aminomutase: ATC04_06955.
(4) 5-Aminolevulinate <=> Porphobilinogen. 2 5-Aminolevulinate <=> Porphobilinogen + 2 H2O (R00036, EC 4.2.1.24). Catalysed by porphobilinogen synthase: ATC04_06950.
(5) Porphobilinogen <=> Hydroxymethylbilane. 4 Porphobilinogen + H2O <=> Hydroxymethylbilane + 4 Ammonia (R00084, EC 2.5.1.61). Catalysed by hydroxymethylbilane synthase: ATC04_06940.
(6) Hydroxymethylbilane <=> Uroporphyrinogen III. Hydroxymethylbilane <=> Uroporphyrinogen III + H2O (R03165, EC 4.2.1.75). Catalysed by uroporphyrinogen-III synthase: ATC04_03175, ATC04_06945.
(7) Uroporphyrinogen III <=> Coproporphyrinogen III. Uroporphyrinogen III <=> Coproporphyrinogen III + 4 CO2 (R03197, EC 4.1.1.37). Catalysed by uroporphyrinogen decarboxylase: ATC04_06920.
(8) Coproporphyrinogen III <=> Protoporphyrinogen IX. Reaction R03220 or R06895. No gene is listed for this step.
(9) Protoporphyrinogen IX <=> Protoporphyrin. Protoporphyrinogen IX + 3 Oxygen <=> Protoporphyrin + 3 Hydrogen peroxide (R03222, EC 1.3.3.4). Catalysed by protoporphyrinogen/coproporphyrinogen III oxidase: ATC04_06925.
(10) Protoporphyrin <=> Heme. Protoporphyrin + Fe2+ <=> Heme + 2 H+ (R00310, EC 4.98.1.1). Catalysed by protoporphyrin/coproporphyrin ferrochelatase: ATC04_06935.

## Reaction sequence 11 (genes listed for only part of it)
(1) GTP <=> 2,5-Diamino-6-(5-phospho-D-ribosylamino)pyrimidin-4(3H)-one. GTP + 4 H2O <=> Formate + 2,5-Diamino-6-(5-phospho-D-ribosylamino)pyrimidin-4(3H)-one + 2 Orthophosphate (R00425, EC 3.5.4.25). Catalysed by 3,4-dihydroxy 2-butanone 4-phosphate synthase / GTP cyclohydrolase II: ATC04_07870.
(2) 2,5-Diamino-6-(5-phospho-D-ribosylamino)pyrimidin-4(3H)-one <=> 5-Amino-6-(5'-phosphoribosylamino)uracil. 2,5-Diamino-6-(5-phospho-D-ribosylamino)pyrimidin-4(3H)-one + H2O <=> 5-Amino-6-(5'-phosphoribosylamino)uracil + Ammonia (R03459, EC 3.5.4.26). Catalysed by diaminohydroxyphosphoribosylaminopyrimidine deaminase / 5-amino-6-(5-phosphoribosylamino)uracil reductase: ATC04_07860.
(3) 5-Amino-6-(5'-phosphoribosylamino)uracil <=> 5-Amino-6-(5'-phospho-D-ribitylamino)uracil. 5-Amino-6-(5'-phospho-D-ribitylamino)uracil + NADP+ <=> 5-Amino-6-(5'-phosphoribosylamino)uracil + NADPH + H+ (R03458, EC 1.1.1.193). Catalysed by diaminohydroxyphosphoribosylaminopyrimidine deaminase / 5-amino-6-(5-phosphoribosylamino)uracil reductase: ATC04_07860.
(4) 5-Amino-6-(5'-phospho-D-ribitylamino)uracil <=> 5-Amino-6-(1-D-ribitylamino)uracil. Reaction R07280. No gene is listed for this step.
(5) New starting compound: D-Ribulose 5-phosphate <=> L-3,4-Dihydroxybutan-2-one 4-phosphate. D-Ribulose 5-phosphate <=> L-3,4-Dihydroxybutan-2-one 4-phosphate + Formate (R07281, EC 4.1.99.12). Catalysed by 3,4-dihydroxy 2-butanone 4-phosphate synthase / GTP cyclohydrolase II: ATC04_07870.
(6) 5-Amino-6-(1-D-ribitylamino)uracil + L-3,4-Dihydroxybutan-2-one 4-phosphate <=> 6,7-Dimethyl-8-(D-ribityl)lumazine. 5-Amino-6-(1-D-ribitylamino)uracil + L-3,4-Dihydroxybutan-2-one 4-phosphate <=> 6,7-Dimethyl-8-(D-ribityl)lumazine + 2 H2O + Orthophosphate (R04457, EC 2.5.1.78). Catalysed by 6,7-dimethyl-8-ribityllumazine synthase: ATC04_07875.
(7) 6,7-Dimethyl-8-(D-ribityl)lumazine <=> Riboflavin. 2 6,7-Dimethyl-8-(D-ribityl)lumazine <=> Riboflavin + 5-Amino-6-(1-D-ribitylamino)uracil (R00066, EC 2.5.1.9). Catalysed by riboflavin synthase: ATC04_07865.
(8) Riboflavin <=> FMN. ATP + Riboflavin <=> ADP + FMN (R00549, EC 2.7.1.26). Catalysed by riboflavin kinase / FMN adenylyltransferase: ATC04_13035, ATC04_18370.
(9) FMN <=> FAD. ATP + FMN <=> Diphosphate + FAD (R00161, EC 2.7.7.2). Catalysed by riboflavin kinase / FMN adenylyltransferase: ATC04_13035, ATC04_18370.

## Reaction sequence 12 (genes listed for only part of it)
(1) L-Aspartate <=> 4-Phospho-L-aspartate. Reaction R00480 (ATC04_16465), as in step 1 of reaction sequence 5.
(2) 4-Phospho-L-aspartate <=> L-Aspartate 4-semialdehyde. Reaction R02291 (ATC04_05920), as in step 2 of reaction sequence 5.
(3) L-Aspartate 4-semialdehyde <=> (2S,4S)-4-Hydroxy-2,3,4,5-tetrahydrodipicolinate. L-Aspartate 4-semialdehyde + Pyruvate <=> (2S,4S)-4-Hydroxy-2,3,4,5-tetrahydrodipicolinate + H2O (R10147, EC 4.3.3.7). Catalysed by 4-hydroxy-tetrahydrodipicolinate synthase: ATC04_01615, ATC04_12735.
(4) (2S,4S)-4-Hydroxy-2,3,4,5-tetrahydrodipicolinate <=> 2,3,4,5-Tetrahydrodipicolinate. 2,3,4,5-Tetrahydrodipicolinate + NAD+ + H2O <=> (2S,4S)-4-Hydroxy-2,3,4,5-tetrahydrodipicolinate + NADH + H+ (R04198, EC 1.17.1.8). Catalysed by 4-hydroxy-tetrahydrodipicolinate reductase: ATC04_12750. Alternatively: 2,3,4,5-Tetrahydrodipicolinate + NADP+ + H2O <=> (2S,4S)-4-Hydroxy-2,3,4,5-tetrahydrodipicolinate + NADPH + H+ (R04199, EC 1.17.1.8). Catalysed by 4-hydroxy-tetrahydrodipicolinate reductase: ATC04_12750.
(5) 2,3,4,5-Tetrahydrodipicolinate <=> LL-2,6-Diaminoheptanedioate. Reaction R07613. No gene is listed for this step.
(6) LL-2,6-Diaminoheptanedioate <=> meso-2,6-Diaminoheptanedioate (R02735, EC 5.1.1.7). Catalysed by diaminopimelate epimerase: ATC04_12640.
(7) meso-2,6-Diaminoheptanedioate <=> L-Lysine. meso-2,6-Diaminoheptanedioate <=> L-Lysine + CO2 (R00451, EC 4.1.1.20). Catalysed by diaminopimelate decarboxylase: ATC04_11860.

## Reaction sequence 13 (genes listed for only part of it)
(1) Chorismate <=> Isochorismate (R01717, EC 5.4.4.2). Catalysed by menaquinone-specific isochorismate synthase: ATC04_05535.
(2) Isochorismate <=> 2-Succinyl-5-enolpyruvyl-6-hydroxy-3-cyclohexene-1-carboxylate. Isochorismate + 2-Oxoglutarate <=> 2-Succinyl-5-enolpyruvyl-6-hydroxy-3-cyclohexene-1-carboxylate + CO2 (R08165, EC 2.2.1.9). Catalysed by 2-succinyl-5-enolpyruvyl-6-hydroxy-3-cyclohexene-1-carboxylate synthase: ATC04_05515.
(3) 2-Succinyl-5-enolpyruvyl-6-hydroxy-3-cyclohexene-1-carboxylate <=> (1R,6R)-6-Hydroxy-2-succinylcyclohexa-2,4-diene-1-carboxylate. Reaction R08166. No gene is listed for this step.
(4) (1R,6R)-6-Hydroxy-2-succinylcyclohexa-2,4-diene-1-carboxylate <=> 2-Succinylbenzoate. 2-Succinylbenzoate + H2O <=> (1R,6R)-6-Hydroxy-2-succinylcyclohexa-2,4-diene-1-carboxylate (R04031, EC 4.2.1.113). Catalysed by o-succinylbenzoate synthase: ATC04_05505.
(5) 2-Succinylbenzoate <=> 2-Succinylbenzoyl-CoA. ATP + 2-Succinylbenzoate + CoA <=> AMP + Diphosphate + 2-Succinylbenzoyl-CoA (R04030, EC 6.2.1.26). Catalysed by o-succinylbenzoate---CoA ligase: ATC04_05325.
(6) 2-Succinylbenzoyl-CoA <=> 1,4-Dihydroxy-2-naphthoyl-CoA. 2-Succinylbenzoyl-CoA <=> 1,4-Dihydroxy-2-naphthoyl-CoA + H2O (R07263, EC 4.1.3.36). Catalysed by naphthoate synthase: ATC04_05330.
(7) 1,4-Dihydroxy-2-naphthoyl-CoA <=> 1,4-Dihydroxy-2-naphthoate. Reaction R07262. No gene is listed for this step.
(8) 1,4-Dihydroxy-2-naphthoate + all-trans-Polyprenyl diphosphate <=> Demethylmenaquinol. all-trans-Polyprenyl diphosphate + 1,4-Dihydroxy-2-naphthoate <=> Demethylmenaquinol + Diphosphate + CO2 (R10757, EC 2.5.1.74). Catalysed by 1,4-dihydroxy-2-naphthoate polyprenyltransferase: ATC04_05320.
(9) Demethylmenaquinol <=> Menaquinol. Demethylmenaquinol + S-Adenosyl-L-methionine <=> Menaquinol + S-Adenosyl-L-homocysteine (R09736, EC 2.1.1.163). Catalysed by demethylmenaquinone methyltransferase / 2-methoxy-6-polyprenyl-1,4-benzoquinol methylase: ATC04_17365.

## Reaction sequence 14 (genes listed for only part of it)
(1) D-Ribulose 1,5-bisphosphate <=> 2-Phosphoglycolate + 3-Phospho-D-glycerate. Reaction R03140. No gene is listed for this step.
(2) 2-Phosphoglycolate <=> Glycolate. 2-Phosphoglycolate + H2O <=> Glycolate + Orthophosphate (R01334, EC 3.1.3.18). Catalysed by phosphoglycolate phosphatase: ATC04_08170.
(3) Glycolate + Oxygen <=> Glyoxylate + Hydrogen peroxide (R00475, EC 1.1.3.15). Catalysed by glycolate dehydrogenase FAD-linked subunit: ATC04_03160, ATC04_15435.
(4) Hydrogen peroxide <=> Oxygen. 2 Hydrogen peroxide <=> Oxygen + 2 H2O (R00009, EC 1.11.1.6). Catalysed by catalase: ATC04_14875.
(5) From the product of step 3: Glyoxylate + L-Glutamate <=> 2-Oxoglutarate + Glycine. Glycine + 2-Oxoglutarate <=> Glyoxylate + L-Glutamate (R00372, EC 2.6.1.44, 2.6.1.-). Catalysed by alanine-glyoxylate transaminase / serine-glyoxylate transaminase / serine-pyruvate transaminase: ATC04_13010; 2-aminoadipate transaminase: ATC04_03555.
- Alternative to step 5: Glyoxylate => Glycine. L-Alanine + Glyoxylate <=> Pyruvate + Glycine (R00369, EC 2.6.1.44, 2.6.1.-). Catalysed by alanine-glyoxylate transaminase / serine-glyoxylate transaminase / serine-pyruvate transaminase: ATC04_13010; 2-aminoadipate transaminase: ATC04_03555.
(6) Glycine <=> L-Serine. 5,10-Methylenetetrahydrofolate + Glycine + H2O <=> Tetrahydrofolate + L-Serine (R00945, EC 2.1.2.1). Catalysed by glycine hydroxymethyltransferase: ATC04_01725, ATC04_04495.
(7) L-Serine + Glyoxylate <=> Hydroxypyruvate + Glycine (R00588, EC 2.6.1.45). Catalysed by alanine-glyoxylate transaminase / serine-glyoxylate transaminase / serine-pyruvate transaminase: ATC04_13010.
(8) Hydroxypyruvate <=> D-Glycerate. Reaction R01388 or R01392. No gene is listed for this step.
(9) D-Glycerate <=> 3-Phospho-D-glycerate. Reaction R01514. No gene is listed for this step.
(10) From the product of step 7: Glycine <=> Ammonia. Glycine + Tetrahydrofolate + NAD+ <=> 5,10-Methylenetetrahydrofolate + Ammonia + CO2 + NADH + H+ (R01221, EC 1.4.1.27). Catalysed by glycine cleavage system P protein (glycine dehydrogenase): ATC04_04480; dihydrolipoyl dehydrogenase: ATC04_07490; glycine cleavage system T protein (aminomethyltransferase): ATC04_04485; glycine cleavage system H protein: ATC04_04490.

## Reaction sequence 15
(1) Chorismate <=> Anthranilate. Chorismate + Ammonia <=> Anthranilate + Pyruvate + H2O (R00985, EC 4.1.3.27). Catalysed by anthranilate synthase component I: ATC04_07905. Alternatively: Chorismate + L-Glutamine <=> Anthranilate + Pyruvate + L-Glutamate (R00986, EC 4.1.3.27). Catalysed by anthranilate synthase component I: ATC04_07905.
(2) Anthranilate <=> N-(5-Phospho-D-ribosyl)anthranilate. N-(5-Phospho-D-ribosyl)anthranilate + Diphosphate <=> Anthranilate + 5-Phospho-alpha-D-ribose 1-diphosphate (R01073, EC 2.4.2.18). Catalysed by anthranilate phosphoribosyltransferase: ATC04_09550.
(3) N-(5-Phospho-D-ribosyl)anthranilate <=> 1-(2-Carboxyphenylamino)-1-deoxy-D-ribulose 5-phosphate (R03509, EC 5.3.1.24). Catalysed by phosphoribosylanthranilate isomerase: ATC04_04180; phosphoribosyl isomerase A: ATC04_12595.
(4) 1-(2-Carboxyphenylamino)-1-deoxy-D-ribulose 5-phosphate <=> Indoleglycerol phosphate. 1-(2-Carboxyphenylamino)-1-deoxy-D-ribulose 5-phosphate <=> Indoleglycerol phosphate + CO2 + H2O (R03508, EC 4.1.1.48). Catalysed by indole-3-glycerol phosphate synthase: ATC04_07920.
(5) Indoleglycerol phosphate <=> L-Tryptophan. L-Serine + Indoleglycerol phosphate <=> L-Tryptophan + D-Glyceraldehyde 3-phosphate + H2O (R02722, EC 4.2.1.20). Catalysed by tryptophan synthase alpha chain: ATC04_07930; tryptophan synthase beta chain: ATC04_07925.

## Reaction sequence 16 (genes listed for only part of it)
(1) Acetyl-CoA + Oxaloacetate <=> Citrate. Citrate + CoA <=> Acetyl-CoA + H2O + Oxaloacetate (R00351, EC 2.3.3.1, 2.3.3.5). Catalysed by citrate synthase: gltA (ATC04_06795); 2-methylcitrate synthase: ATC04_12350.
(2) Citrate <=> cis-Aconitate. Citrate <=> cis-Aconitate + H2O (R01325, EC 4.2.1.3). Catalysed by aconitate hydratase A / 2-methylisocitrate dehydratase: acnA (ATC04_07625).
(3) cis-Aconitate <=> Isocitrate. Isocitrate <=> cis-Aconitate + H2O (R01900, EC 4.2.1.3). Catalysed by aconitate hydratase A / 2-methylisocitrate dehydratase: acnA.
(4) Isocitrate <=> Glyoxylate. Isocitrate <=> Succinate + Glyoxylate (R00479, EC 4.1.3.1). Catalysed by isocitrate/methylisocitrate lyase: ATC04_16365.
(5) Acetyl-CoA + Glyoxylate <=> (S)-Malate. (S)-Malate + CoA <=> Acetyl-CoA + H2O + Glyoxylate (R00472, EC 2.3.3.9). Catalysed by malate synthase: ATC04_01185, ATC04_16370.
(6) (S)-Malate <=> Oxaloacetate. Reaction R00342. No gene is listed for this step.

## Reaction sequence 17 (genes listed for only part of it)
(1) Ammonia <=> L-Glutamine. ATP + L-Glutamate + Ammonia <=> ADP + Orthophosphate + L-Glutamine (R00253, EC 6.3.1.2). Catalysed by glutamine synthetase: ATC04_07425, ATC04_07450.
(2) L-Glutamine <=> Carbamoyl phosphate. 2 ATP + L-Glutamine + HCO3- + H2O <=> 2 ADP + Orthophosphate + L-Glutamate + Carbamoyl phosphate (R00575, EC 6.3.5.5). Catalysed by carbamoyl-phosphate synthase large subunit: carB (ATC04_09280); carbamoyl-phosphate synthase small subunit: ATC04_09275.
(3) Carbamoyl phosphate <=> L-Citrulline. Carbamoyl phosphate + L-Ornithine <=> Orthophosphate + L-Citrulline (R01398, EC 2.1.3.3). Catalysed by ornithine carbamoyltransferase: ATC04_12470.
(4) L-Citrulline <=> N-(L-Arginino)succinate. ATP + L-Citrulline + L-Aspartate <=> AMP + Diphosphate + N-(L-Arginino)succinate (R01954, EC 6.3.4.5). Catalysed by argininosuccinate synthase: ATC04_07700.
(5) N-(L-Arginino)succinate <=> L-Arginine. N-(L-Arginino)succinate <=> Fumarate + L-Arginine (R01086, EC 4.3.2.1). Catalysed by argininosuccinate lyase: ATC04_12455.
(6) L-Arginine <=> CO2 + Ammonia. Reaction R13308. No gene is listed for this step.

## Reaction sequence 18 (genes listed for only part of it)
(1) L-Valine <=> 3-Methyl-2-oxobutanoic acid. Reaction R01214 (ATC04_10745), as in step 5 of reaction sequence 1.
(2) 3-Methyl-2-oxobutanoic acid <=> 2-Dehydropantoate. 5,10-Methylenetetrahydrofolate + 3-Methyl-2-oxobutanoic acid + H2O <=> Tetrahydrofolate + 2-Dehydropantoate (R01226, EC 2.1.2.11). Catalysed by 3-methyl-2-oxobutanoate hydroxymethyltransferase: ATC04_07420.
(3) 2-Dehydropantoate <=> (R)-Pantoate. Reaction R02472. No gene is listed for this step.
(4) New starting compound: L-Aspartate <=> beta-Alanine. L-Aspartate <=> beta-Alanine + CO2 (R00489, EC 4.1.1.11). Catalysed by aspartate 1-decarboxylase: ATC04_03885.
(5) (R)-Pantoate + beta-Alanine <=> Pantothenate. ATP + (R)-Pantoate + beta-Alanine <=> AMP + Diphosphate + Pantothenate (R02473, EC 6.3.2.1). Catalysed by pantoate--beta-alanine ligase: ATC04_00200.

## Reaction sequence 19
(1) Chorismate <=> Prephenate (R01715, EC 5.4.99.5). Catalysed by chorismate mutase: ATC04_07195.
(2) Prephenate <=> Phenylpyruvate. Prephenate <=> Phenylpyruvate + H2O + CO2 (R01373, EC 4.2.1.51). Catalysed by prephenate dehydratase: ATC04_00320.
(3) Phenylpyruvate <=> L-Phenylalanine. L-Phenylalanine + 2-Oxoglutarate <=> Phenylpyruvate + L-Glutamate (R00694, EC 2.6.1.1, 2.6.1.9). Catalysed by aspartate aminotransferase: ATC04_06010; histidinol-phosphate aminotransferase: ATC04_03240, ATC04_08750, ATC04_12610.

## Further reactions
- OPC8-CoA <=> trans-2-Enoyl-OPC8-CoA. OPC8-CoA + FAD <=> trans-2-Enoyl-OPC8-CoA + FADH2 (R07888, EC 1.3.3.6). Catalysed by acyl-CoA oxidase: ATC04_09805.
- 3-Oxo-OPC8-CoA <=> OPC6-CoA. OPC6-CoA + Acetyl-CoA <=> CoA + 3-Oxo-OPC8-CoA (R07891, EC 2.3.1.16). Catalysed by acetyl-CoA acyltransferase: ATC04_01460, ATC04_07725.
- OPC6-CoA <=> trans-2-Enoyl-OPC6-CoA. OPC6-CoA + FAD <=> trans-2-Enoyl-OPC6-CoA + FADH2 (R07892, EC 1.3.3.6). Catalysed by acyl-CoA oxidase: ATC04_09805.
- 3-Oxo-OPC6-CoA <=> OPC4-CoA. OPC4-CoA + Acetyl-CoA <=> CoA + 3-Oxo-OPC6-CoA (R07895, EC 2.3.1.16). Catalysed by acetyl-CoA acyltransferase: ATC04_01460, ATC04_07725.
- OPC4-CoA <=> trans-2-Enoyl-OPC4-CoA. OPC4-CoA + FAD <=> trans-2-Enoyl-OPC4-CoA + FADH2 (R07896, EC 1.3.3.6). Catalysed by acyl-CoA oxidase: ATC04_09805.
- 3-Oxo-OPC4-CoA <=> (+)-7-Isojasmonic acid CoA. (+)-7-Isojasmonic acid CoA + Acetyl-CoA <=> CoA + 3-Oxo-OPC4-CoA (R07899, EC 2.3.1.16). Catalysed by acetyl-CoA acyltransferase: ATC04_01460, ATC04_07725.
- 2,3-Dimethyl-5-phytylquinol <=> gamma-Tocopherol (R07502, EC 5.5.1.24). Catalysed by tocopherol cyclase: ATC04_06615.
- 2-Methyl-6-phytylquinol <=> delta-Tocopherol (R07503, EC 5.5.1.24). Catalysed by tocopherol cyclase: ATC04_06615.
- 6-Geranylgeranyl-2,3-dimethylbenzene-1,4-diol <=> gamma-Tocotrienol. gamma-Tocotrienol <=> 6-Geranylgeranyl-2,3-dimethylbenzene-1,4-diol (R10624, EC 5.5.1.24). Catalysed by tocopherol cyclase: ATC04_06615.
- 6-Geranylgeranyl-2-methylbenzene-1,4-diol <=> delta-Tocotrienol. delta-Tocotrienol <=> 6-Geranylgeranyl-2-methylbenzene-1,4-diol (R10623, EC 5.5.1.24). Catalysed by tocopherol cyclase: ATC04_06615.
- Acetyl-CoA <=> Acetoacetyl-CoA. 2 Acetyl-CoA <=> CoA + Acetoacetyl-CoA (R00238, EC 2.3.1.16, 2.3.1.9). Catalysed by acetyl-CoA C-acetyltransferase: ATC04_01335, ATC04_01405, ATC04_01460, ATC04_03320, ATC04_08325, ATC04_09795, ATC04_10430; acetyl-CoA acyltransferase: ATC04_01460, ATC04_07725.
- 2-Methoxy-6-all-trans-polyprenyl-1,4-benzoquinol <=> 5-Methoxy-2-methyl-3-(all-trans-polyprenyl)benzene-1,4-diol. S-Adenosyl-L-methionine + 2-Methoxy-6-all-trans-polyprenyl-1,4-benzoquinol <=> S-Adenosyl-L-homocysteine + 5-Methoxy-2-methyl-3-(all-trans-polyprenyl)benzene-1,4-diol (R09737, EC 2.1.1.201). Catalysed by demethylmenaquinone methyltransferase / 2-methoxy-6-polyprenyl-1,4-benzoquinol methylase: ATC04_17365.
- D-Fructose 6-phosphate <=> D-Mannose 6-phosphate. D-Mannose 6-phosphate <=> D-Fructose 6-phosphate (R00772, EC 5.3.1.8). Catalysed by mannose-6-phosphate isomerase: ATC04_14230.
- D-Mannose 6-phosphate <=> D-Mannose 1-phosphate (R01818, EC 5.4.2.8). Catalysed by phosphomannomutase: ATC04_13970, manB (ATC04_15730).
- D-Mannose 1-phosphate <=> GDP-mannose. GTP + D-Mannose 1-phosphate <=> Diphosphate + GDP-mannose (R00885, EC 2.7.7.13). Catalysed by mannose-1-phosphate guanylyltransferase: ATC04_14465.
- L-Galactose <=> L-Galactono-1,4-lactone. L-Galactose + NAD+ <=> L-Galactono-1,4-lactone + NADH + H+ (R07675, EC 1.1.1.122). Catalysed by D-threo-aldose 1-dehydrogenase: ATC04_03935.
- Uroporphyrinogen III <=> Precorrin 2. 2 S-Adenosyl-L-methionine + Uroporphyrinogen III <=> 2 S-Adenosyl-L-homocysteine + Precorrin 2 (R03194, EC 2.1.1.107). Catalysed by uroporphyrin-III C-methyltransferase: ATC04_03180, ATC04_08540.
- Anthraniloyl-CoA <=> 2-Methylquinolin-4-ol. Anthraniloyl-CoA + 2 Malonyl-CoA <=> 2-Methylquinolin-4-ol + 3 CO2 + 3 CoA (R12049, EC 2.3.1.-). Catalysed by acyl carrier protein: ATC04_10295.
- Indoleglycerol phosphate <=> Indole. Indoleglycerol phosphate <=> Indole + D-Glyceraldehyde 3-phosphate (R02340, EC 4.2.1.20). Catalysed by tryptophan synthase alpha chain: ATC04_07930; tryptophan synthase beta chain: ATC04_07925.
- L-Methionine <=> S-Adenosyl-L-methionine. Orthophosphate + Diphosphate + S-Adenosyl-L-methionine <=> ATP + L-Methionine + H2O (R00177, EC 2.5.1.6). Catalysed by S-adenosylmethionine synthetase: ATC04_09310.
- L-Arogenate <=> L-Phenylalanine. L-Arogenate <=> L-Phenylalanine + H2O + CO2 (R00691, EC 4.2.1.51). Catalysed by prephenate dehydratase: ATC04_00320.
- 3-Dehydroshikimate <=> 3,4-Dihydroxybenzoate. 3-Dehydroshikimate <=> 3,4-Dihydroxybenzoate + H2O (R01627, EC 4.2.1.118). Catalysed by 3-dehydroshikimate dehydratase: ATC04_03535.
- L-Lysine <=> Cadaverine. L-Lysine <=> Cadaverine + CO2 (R00462, EC 4.1.1.18). Catalysed by lysine decarboxylase: ATC04_13405.
- Cadaverine => N-Hydroxycadaverine. Cadaverine + FADH2 + Oxygen <=> N-Hydroxycadaverine + FAD + H2O (R13598, EC 1.14.13.-). Catalysed by putrescine/cadaverine/1,3-diaminopropane N-hydroxylase: ATC04_13410.
- trans,trans-Farnesyl diphosphate <=> di-trans,poly-cis-Undecaprenyl diphosphate. trans,trans-Farnesyl diphosphate + 8 Isopentenyl diphosphate <=> di-trans,poly-cis-Undecaprenyl diphosphate + 8 Diphosphate (R06447, EC 2.5.1.31). Catalysed by undecaprenyl diphosphate synthase: ATC04_09475.
- Acyl-carrier protein + Malonyl-CoA <=> Malonyl-[acyl-carrier protein]. Malonyl-CoA + Acyl-carrier protein <=> CoA + Malonyl-[acyl-carrier protein] (R01626, EC 2.3.1.39). Catalysed by [acyl-carrier-protein] S-malonyltransferase: ATC04_10290.
- Acetyl-CoA <=> Malonyl-CoA. ATP + Acetyl-CoA + HCO3- <=> ADP + Orthophosphate + Malonyl-CoA (R00742, EC 6.4.1.2). Catalysed by acetyl-CoA/propionyl-CoA/long-chain acyl-CoA carboxylase, biotin carboxylase, biotin carboxyl carrier protein: ATC04_13930, ATC04_14890.
- Acetaldehyde <=> Acetate. Acetaldehyde + NAD+ + H2O <=> Acetate + NADH + H+ (R00710, EC 1.2.1.3). Catalysed by aldehyde dehydrogenase (NAD+): ATC04_00365, ATC04_02110, ATC04_02535.
- Acetate <=> Acetyl-CoA. ATP + Acetate + CoA <=> AMP + Diphosphate + Acetyl-CoA (R00235, EC 6.2.1.1). Catalysed by acetyl-CoA synthetase: ATC04_05125, ATC04_10450, ATC04_10455, ATC04_16705.

Name of this pathway: Biosynthesis of secondary metabolites - Arthrobacter sp. YC-RL1
KEGG pathway ary01110
Class: Pathway map
